Path2Models BMID000000141033: Sulfur metabolism
Organism: Pyrococcus horikoshii (strain ATCC 700860 / DSM 12428 / JCM 9974 / NBRC 100139 / OT-3)
2 reactions and 2 genes.
The model assigns no subsystems; reactions are grouped by the KEGG pathway of their KEGG reaction, so a group may be only a fragment of its pathway. Arrows are two-way because the pipeline did not curate directions.

- O-succinyl-L-homoserinate(1-) + hydrogen sulfide <-> homocysteine zwitterion + succinate(2-) in the intracellular. O4-succinyl-L-homoserine:hydrogen sulfide S-(3-amino-3-carboxypropyl)transferase (EC 2.5.1.-, 2.5.1.48, 4.2.99.9), encoded by PH_RS05120 [PH1093].
- H(+) + thioredoxin disulfide + adenosine 3',5'-bisphosphate + HSO(3)(-) <-> thioredoxin + 3'-phosphoadenosine-5'-phosphosulfate in the intracellular. adenosine 3',5'-bisphosphate,sulfite:oxidized-thioredoxin oxidoreductase (3'-phosphoadenosine-5'-phosphosulfate -forming) (EC 1.8.4.8), encoded by PH_RS01205 [PH0268].